# Biosynthesis of secondary metabolites - Mucilaginibacter ginsenosidivorans (part 2 of 2)
KEGG pathway mgin01110
Organism: Mucilaginibacter ginsenosidivorans (Prokaryotes > Bacteria > Bacteroidota > Mucilaginibacter)
Projected from a reference pathway through KEGG orthologs, so not all of it need apply to this organism.

Further reactions
- Pyruvate <=> Acetyl-CoA. Pyruvate + CoA + NAD+ <=> Acetyl-CoA + CO2 + NADH + H+ (R00209, EC 1.2.1.104). Catalysed by pyruvate dehydrogenase E1 component subunit alpha: pdhA (FRZ54_08425); pyruvate dehydrogenase E1 component subunit beta: FRZ54_05615; dihydrolipoyl dehydrogenase: lpdA; pyruvate dehydrogenase E2 component (dihydrolipoyllysine-residue acetyltransferase): FRZ54_08430.
- 4-Coumarate <=> 4-Hydroxystyrene. 4-Coumarate <=> 4-Hydroxystyrene + CO2 (R02952, EC 4.1.1.102). Catalysed by flavin prenyltransferase: FRZ54_18645.
- Sinapyl alcohol <=> Syringyl lignin (R03919, EC 1.11.1.21). Catalysed by catalase-peroxidase: katG (FRZ54_14085).
- Dopamine <=> 3,4-Dihydroxyphenylacetaldehyde. Dopamine + H2O + Oxygen <=> 3,4-Dihydroxyphenylacetaldehyde + Ammonia + Hydrogen peroxide (R04300, EC 1.4.3.4). Catalysed by monoamine oxidase: FRZ54_14725.
- L-Tyrosine <=> 3-(4-Hydroxyphenyl)pyruvate. L-Tyrosine + 2-Oxoglutarate <=> 3-(4-Hydroxyphenyl)pyruvate + L-Glutamate (R00734, EC 2.6.1.1, 2.6.1.9). Catalysed by aspartate aminotransferase: FRZ54_01075, FRZ54_14495, FRZ54_19070; histidinol-phosphate aminotransferase: hisC.
- Coniferyl alcohol <=> Guaiacyl lignin (R02596, EC 1.11.1.21). Catalysed by catalase-peroxidase: katG.
- 4-Coumaryl alcohol <=> p-Hydroxyphenyl lignin (R04007, EC 1.11.1.21). Catalysed by catalase-peroxidase: katG.
- Dimethylallyl diphosphate <=> tRNA containing 6-isopentenyladenosine. Dimethylallyl diphosphate + tRNA adenine <=> Diphosphate + tRNA containing 6-isopentenyladenosine (R01122, EC 2.5.1.75). Catalysed by tRNA dimethylallyltransferase: miaA (FRZ54_21820).
- Dimethylallyl diphosphate <=> 1-Hydroxy-2-methyl-2-butenyl 4-diphosphate. Dimethylallyl diphosphate + 2 Oxidized ferredoxin + H2O <=> 1-Hydroxy-2-methyl-2-butenyl 4-diphosphate + 2 Reduced ferredoxin + 2 H+ (R08210, EC 1.17.7.4). Catalysed by 4-hydroxy-3-methylbut-2-en-1-yl diphosphate reductase: FRZ54_09065.
- Chorismate <=> 3-[(1-Carboxyvinyl)oxy]benzoate. Chorismate <=> 3-[(1-Carboxyvinyl)oxy]benzoate + H2O (R10666, EC 4.2.1.151). Catalysed by chorismate dehydratase: FRZ54_17490.
- 3-[(1-Carboxyvinyl)oxy]benzoate <=> 6-Amino-6-deoxyfutalosine. S-Adenosyl-L-methionine + 3-[(1-Carboxyvinyl)oxy]benzoate + H2O <=> 6-Amino-6-deoxyfutalosine + L-Methionine + HCO3- (R10667, EC 2.5.1.120). Catalysed by aminodeoxyfutalosine synthase: mqnE (FRZ54_17480).
- Dehypoxanthine futalosine <=> Cyclic dehypoxanthine futalosine. Dehypoxanthine futalosine + S-Adenosyl-L-methionine <=> Cyclic dehypoxanthine futalosine + 5'-Deoxyadenosine + L-Methionine (R08588, EC 1.21.98.1). Catalysed by cyclic dehypoxanthinyl futalosine synthase: mqnC (FRZ54_15435).
- Cyclic dehypoxanthine futalosine <=> 1,4-Dihydroxy-6-naphthoate. Cyclic dehypoxanthine futalosine <=> 1,4-Dihydroxy-6-naphthoate + Glycerone (R08589, EC 4.1.99.29). Catalysed by 5,8-dihydroxy-2-naphthoate synthase: FRZ54_01420.
- 6-Amino-6-deoxyfutalosine <=> Futalosine. 6-Amino-6-deoxyfutalosine + H2O <=> Futalosine + Ammonia (R10695, EC 3.5.4.40). Catalysed by aminodeoxyfutalosine deaminase: FRZ54_00400.
- Futalosine <=> Dehypoxanthine futalosine. Futalosine + H2O <=> Dehypoxanthine futalosine + Hypoxanthine (R08587, EC 3.2.2.26). Catalysed by futalosine hydrolase: mqnB (FRZ54_01410).
- L-Valine <=> 3-Methyl-2-oxobutanoic acid. L-Valine + H2O + NAD+ <=> 3-Methyl-2-oxobutanoic acid + Ammonia + NADH + H+ (R01434, EC 1.4.1.9). Catalysed by leucine dehydrogenase: FRZ54_20720.
- L-Isoleucine <=> (S)-3-Methyl-2-oxopentanoic acid. L-Isoleucine + NAD+ + H2O <=> (S)-3-Methyl-2-oxopentanoic acid + Ammonia + NADH + H+ (R02196, EC 1.4.1.9). Catalysed by leucine dehydrogenase: FRZ54_20720.
- L-Histidine <=> Histamine. L-Histidine <=> Histamine + CO2 (R01167, EC 4.1.1.22). Catalysed by histidine decarboxylase: FRZ54_04370.
- 2-Oxoglutarate <=> Succinyl-CoA. 2-Oxoglutarate + CoA + NAD+ <=> Succinyl-CoA + CO2 + NADH + H+ (R08549, EC 1.2.1.105). Catalysed by 2-oxoglutarate dehydrogenase E1 component: FRZ54_23770; dihydrolipoyl dehydrogenase: lpdA; 2-oxoglutarate dehydrogenase E2 component (dihydrolipoamide succinyltransferase): FRZ54_17450, odhB (FRZ54_23765).
- L-Glutamate <=> 2-Oxoglutarate. 2 L-Glutamate + NADP+ <=> L-Glutamine + 2-Oxoglutarate + NADPH + H+ (R00114, EC 1.4.1.13). Catalysed by glutamate synthase (NADPH) large chain: gltB (FRZ54_13740); glutamate synthase (NADPH) small chain: FRZ54_13745.
- L-Glutamate <=> L-Glutamyl 5-phosphate. ATP + L-Glutamate <=> ADP + L-Glutamyl 5-phosphate (R00239, EC 2.7.2.11). Catalysed by glutamate 5-kinase: proB (FRZ54_18255).
- L-Glutamate <=> N-Acetyl-L-glutamate. Acetyl-CoA + L-Glutamate <=> CoA + N-Acetyl-L-glutamate (R00259, EC 2.3.1.1). Catalysed by amino-acid N-acetyltransferase: FRZ54_12745.
- N-Acetyl-L-glutamate <=> N-Acetyl-L-glutamate 5-phosphate. ATP + N-Acetyl-L-glutamate <=> ADP + N-Acetyl-L-glutamate 5-phosphate (R02649, EC 2.7.2.8). Catalysed by acetylglutamate kinase: argB (FRZ54_18490).
- Uroporphyrinogen I <=> Coproporphyrinogen I. Uroporphyrinogen I <=> Coproporphyrinogen I + 4 CO2 (R04972, EC 4.1.1.37). Catalysed by uroporphyrinogen decarboxylase: FRZ54_10675.
- Protoporphyrin <=> Magnesium protoporphyrin. ATP + Protoporphyrin + Magnesium cation + H2O <=> ADP + Orthophosphate + Magnesium protoporphyrin + 2 H+ (R03877, EC 6.6.1.1). Catalysed by magnesium chelatase subunit I: FRZ54_24050.
- Heme <=> Heme O. Heme + H2O + trans,trans-Farnesyl diphosphate <=> Heme O + Diphosphate (R07411, EC 2.5.1.141). Catalysed by heme o synthase: cyoE (FRZ54_24150).
- Heme O <=> Heme A. Heme O + H2O + 2 Acceptor <=> Heme A + 2 Reduced acceptor (R07412, EC 1.17.99.9). Catalysed by heme a synthase: FRZ54_07240, FRZ54_24155.
- 3-Phospho-D-glycerate <=> 3-Phospho-D-glyceroyl phosphate. ATP + 3-Phospho-D-glycerate <=> ADP + 3-Phospho-D-glyceroyl phosphate (R01512, EC 2.7.2.3). Catalysed by phosphoglycerate kinase: FRZ54_10945.
- 3-Phospho-D-glycerate <=> 3-Phosphonooxypyruvate. 3-Phospho-D-glycerate + NAD+ <=> 3-Phosphonooxypyruvate + NADH + H+ (R01513, EC 1.1.1.95). Catalysed by D-3-phosphoglycerate dehydrogenase / 2-oxoglutarate reductase: FRZ54_00135, FRZ54_01695, FRZ54_17385.
- L-Serine <=> Pyruvate. L-Serine <=> Pyruvate + Ammonia (R00220, EC 4.3.1.17, 4.3.1.19). Catalysed by L-serine dehydratase: FRZ54_00230; threonine dehydratase: ilvA (FRZ54_10775).
- O-Phospho-L-serine <=> 3-Phosphonooxypyruvate. O-Phospho-L-serine + 2-Oxoglutarate <=> 3-Phosphonooxypyruvate + L-Glutamate (R04173, EC 2.6.1.52). Catalysed by phosphoserine aminotransferase: serC (FRZ54_17380).
- L-Serine <=> L-Cysteine. L-Serine + Hydrogen sulfide <=> L-Cysteine + H2O (R00891, EC 4.2.1.22). Catalysed by cystathionine beta-synthase: FRZ54_20230.
- L-Serine <=> L-Cystathionine. L-Serine + L-Homocysteine <=> L-Cystathionine + H2O (R01290, EC 4.2.1.22). Catalysed by cystathionine beta-synthase: FRZ54_20230.
- L-Cystathionine <=> L-Cysteine. L-Cystathionine + H2O <=> L-Cysteine + Ammonia + 2-Oxobutanoate (R01001, EC 4.4.1.1). Catalysed by cystathionine gamma-lyase: FRZ54_16430.
- L-Cystathionine <=> L-Homocysteine. L-Cystathionine + H2O <=> L-Homocysteine + Ammonia + Pyruvate (R01286, EC 4.4.1.13). Catalysed by cysteine-S-conjugate beta-lyase: FRZ54_07045.
- L-Homocysteine <=> L-Methionine. 5-Methyltetrahydrofolate + L-Homocysteine <=> Tetrahydrofolate + L-Methionine (R00946, EC 2.1.1.13). Catalysed by 5-methyltetrahydrofolate--homocysteine methyltransferase: metH (FRZ54_01625).
- 2-(2'-Methylthio)ethylmalic acid <=> 3-(2'-Methylthio)ethylmalic acid (R08620, EC 4.2.1.170). Catalysed by 3-isopropylmalate/(R)-2-methylmalate dehydratase large subunit: leuC.
- 2-Oxo-5-methylthiopentanoic acid <=> Homomethionine. 2-Oxo-5-methylthiopentanoic acid + L-Amino acid <=> Homomethionine + 2-Oxo acid (R08622, EC 2.6.1.-). Catalysed by branched-chain amino acid aminotransferase: FRZ54_00155, FRZ54_21205.
- D-Glycerate <=> 2-Phospho-D-glycerate. D-Glycerate + ATP <=> 2-Phospho-D-glycerate + ADP (R08572, EC 2.7.1.165). Catalysed by glycerate 2-kinase: FRZ54_03250.
- 2-Phospho-D-glycerate <=> Phosphoenolpyruvate. 2-Phospho-D-glycerate <=> Phosphoenolpyruvate + H2O (R00658, EC 4.2.1.11). Catalysed by enolase 1/2/3: FRZ54_22840.
- 2-Phospho-D-glycerate <=> 3-Phospho-D-glycerate (R01518, EC 5.4.2.11, 5.4.2.12). Catalysed by 2,3-bisphosphoglycerate-dependent phosphoglycerate mutase: gpmA (FRZ54_18510); 2,3-bisphosphoglycerate-independent phosphoglycerate mutase: FRZ54_21290.
- Ammonia <=> L-Glutamine. L-Glutamine + H2O <=> L-Glutamate + Ammonia (R00256, EC 3.5.1.2, 6.3.5.5). Catalysed by carbamoyl-phosphate synthase large subunit: carB; carbamoyl-phosphate synthase small subunit: carA; phosphoribosylformylglycinamidine synthase subunit PurQ / glutaminase: purQ (FRZ54_00495).
- L-Proline <=> (S)-1-Pyrroline-5-carboxylate. L-Proline + NAD+ <=> (S)-1-Pyrroline-5-carboxylate + NADH + H+ (R01248, EC 1.5.1.2). Catalysed by pyrroline-5-carboxylate reductase: proC (FRZ54_18495).
- L-Proline <=> (S)-1-Pyrroline-5-carboxylate. L-Proline + NADP+ <=> (S)-1-Pyrroline-5-carboxylate + NADPH + H+ (R01251, EC 1.5.1.2). Catalysed by pyrroline-5-carboxylate reductase: proC.
- L-Proline <=> (S)-1-Pyrroline-5-carboxylate. L-Proline + Quinone <=> (S)-1-Pyrroline-5-carboxylate + Hydroquinone (R01253, EC 1.5.5.2). Catalysed by proline dehydrogenase: FRZ54_14605.
- ATP + Glycerol <=> ADP + sn-Glycerol 3-phosphate (R00847, EC 2.7.1.30). Catalysed by glycerol kinase: glpK (FRZ54_02670).
- CDP-diacylglycerol <=> Phosphatidylserine. CDP-diacylglycerol + L-Serine <=> CMP + Phosphatidylserine (R01800, EC 2.7.8.8). Catalysed by CDP-diacylglycerol---serine O-phosphatidyltransferase: FRZ54_20465.
- Phosphatidylserine <=> Phosphatidylethanolamine. Phosphatidylserine <=> Phosphatidylethanolamine + CO2 (R02055, EC 4.1.1.65). Catalysed by phosphatidylserine decarboxylase: FRZ54_03085.
- Phosphatidate <=> 1-Acyl-sn-glycerol 3-phosphate. Phosphatidate + CoA <=> 1-Acyl-sn-glycerol 3-phosphate + Acyl-CoA (R02241, EC 2.3.1.51). Catalysed by 1-acyl-sn-glycerol-3-phosphate acyltransferase: FRZ54_00900, FRZ54_20415.
- Phosphatidylcholine <=> 1,2-Diacyl-sn-glycerol. Phosphatidylcholine + H2O <=> 1,2-Diacyl-sn-glycerol + Choline phosphate (R01312, EC 3.1.4.3). Catalysed by phospholipase C: FRZ54_02755.
- 1,2-Diacyl-sn-glycerol <=> Phosphatidate. ATP + 1,2-Diacyl-sn-glycerol <=> ADP + Phosphatidate (R02240, EC 2.7.1.107). Catalysed by diacylglycerol kinase (ATP): FRZ54_06150.
- Phosphatidylethanolamine <=> 1,2-Diacyl-sn-glycerol. Phosphatidylethanolamine + H2O <=> 1,2-Diacyl-sn-glycerol + Ethanolamine phosphate (R02052, EC 3.1.4.3). Catalysed by phospholipase C: FRZ54_02755.
- ADP <=> ATP. ATP + NDP <=> ADP + Nucleoside triphosphate (R00331, EC 2.7.4.6). Catalysed by nucleoside-diphosphate kinase: FRZ54_06705.
- L-Glutamate 5-semialdehyde <=> L-Glutamyl 5-phosphate. L-Glutamate 5-semialdehyde + Orthophosphate + NADP+ <=> L-Glutamyl 5-phosphate + NADPH + H+ (R03313, EC 1.2.1.41). Catalysed by glutamate-5-semialdehyde dehydrogenase: FRZ54_18260.
- N-Acetyl-L-glutamate 5-semialdehyde <=> N-Acetyl-L-glutamate 5-phosphate. N-Acetyl-L-glutamate 5-semialdehyde + Orthophosphate + NADP+ <=> N-Acetyl-L-glutamate 5-phosphate + NADPH + H+ (R03443, EC 1.2.1.38). Catalysed by N-acetyl-gamma-glutamyl-phosphate reductase: FRZ54_06800.
- sn-Glycerol 3-phosphate <=> Glycerone phosphate. sn-Glycerol 3-phosphate + NAD+ <=> Glycerone phosphate + NADH + H+ (R00842, EC 1.1.1.94). Catalysed by glycerol-3-phosphate dehydrogenase (NAD(P)+): FRZ54_10180.
- sn-Glycerol 3-phosphate <=> Glycerone phosphate. sn-Glycerol 3-phosphate + NADP+ <=> Glycerone phosphate + NADPH + H+ (R00844, EC 1.1.1.94). Catalysed by glycerol-3-phosphate dehydrogenase (NAD(P)+): FRZ54_10180.
- sn-Glycerol 3-phosphate <=> Glycerone phosphate. sn-Glycerol 3-phosphate + FAD <=> Glycerone phosphate + FADH2 (R00848, EC 1.1.5.3). Catalysed by glycerol-3-phosphate dehydrogenase: FRZ54_02675.
- sn-Glycerol 3-phosphate <=> 1-Acyl-sn-glycerol 3-phosphate. Acyl phosphate + sn-Glycerol 3-phosphate <=> 1-Acyl-sn-glycerol 3-phosphate + Orthophosphate (R12241, EC 2.3.1.275). Catalysed by acyl phosphate:glycerol-3-phosphate acyltransferase: plsY (FRZ54_21275).
- D-Ribulose 5-phosphate <=> D-Xylulose 5-phosphate (R01529, EC 5.1.3.1). Catalysed by ribulose-phosphate 3-epimerase: FRZ54_17375.
- 2-Polyprenyl-6-methoxy-1,4-benzoquinone <=> 2-Polyprenyl-3-methyl-6-methoxy-1,4-benzoquinone. 2-Polyprenyl-6-methoxy-1,4-benzoquinone + S-Adenosyl-L-methionine <=> 2-Polyprenyl-3-methyl-6-methoxy-1,4-benzoquinone + S-Adenosyl-L-homocysteine (R08774). Catalysed by demethylmenaquinone methyltransferase / 2-methoxy-6-polyprenyl-1,4-benzoquinol methylase: ubiE.
- D-Fructose 6-phosphate <=> D-Fructose 1,6-bisphosphate. ATP + D-Fructose 6-phosphate <=> ADP + D-Fructose 1,6-bisphosphate (R00756, EC 2.7.1.11). Catalysed by 6-phosphofructokinase 1: pfkA (FRZ54_03145), pfkA (FRZ54_15255).
- D-Fructose 1,6-bisphosphate <=> Glycerone phosphate + D-Glyceraldehyde 3-phosphate (R01068, EC 4.1.2.13). Catalysed by fructose-bisphosphate aldolase, class II: fbaA (FRZ54_20645); fructose-bisphosphate aldolase, class I: FRZ54_11190.
- D-Glyceraldehyde 3-phosphate <=> Glycerone phosphate (R01015, EC 5.3.1.1). Catalysed by triosephosphate isomerase (TIM): FRZ54_15390.
- D-Glyceraldehyde 3-phosphate <=> 3-Phospho-D-glyceroyl phosphate. D-Glyceraldehyde 3-phosphate + Orthophosphate + NAD+ <=> 3-Phospho-D-glyceroyl phosphate + NADH + H+ (R01061, EC 1.2.1.12). Catalysed by glyceraldehyde 3-phosphate dehydrogenase (phosphorylating): gap (FRZ54_10935), gap (FRZ54_15245).
- D-Glyceraldehyde 3-phosphate + D-Fructose 6-phosphate <=> D-Erythrose 4-phosphate + D-Xylulose 5-phosphate. D-Fructose 6-phosphate + D-Glyceraldehyde 3-phosphate <=> D-Erythrose 4-phosphate + D-Xylulose 5-phosphate (R01067, EC 2.2.1.1). Catalysed by transketolase: tkt (FRZ54_17920), FRZ54_23620, FRZ54_23625.
- D-Glyceraldehyde 3-phosphate + Sedoheptulose 7-phosphate <=> D-Xylulose 5-phosphate + D-Ribose 5-phosphate. Sedoheptulose 7-phosphate + D-Glyceraldehyde 3-phosphate <=> D-Ribose 5-phosphate + D-Xylulose 5-phosphate (R01641, EC 2.2.1.1). Catalysed by transketolase: tkt, FRZ54_23620, FRZ54_23625.
- D-Ribose 5-phosphate <=> 5-Phospho-alpha-D-ribose 1-diphosphate. ATP + D-Ribose 5-phosphate <=> AMP + 5-Phospho-alpha-D-ribose 1-diphosphate (R01049, EC 2.7.6.1). Catalysed by ribose-phosphate pyrophosphokinase: FRZ54_23405.
- D-Ribose 5-phosphate <=> D-Ribulose 5-phosphate (R01056, EC 5.3.1.6). Catalysed by ribose 5-phosphate isomerase A: rpiA (FRZ54_17915); ribose 5-phosphate isomerase B: rpiB (FRZ54_01745).
- D-Glyceraldehyde 3-phosphate + Sedoheptulose 7-phosphate <=> D-Erythrose 4-phosphate + D-Fructose 6-phosphate. Sedoheptulose 7-phosphate + D-Glyceraldehyde 3-phosphate <=> D-Erythrose 4-phosphate + D-Fructose 6-phosphate (R08575, EC 2.2.1.2). Catalysed by transaldolase: tal (FRZ54_06735), tal (FRZ54_17910).
- D-Fructose 6-phosphate <=> D-Fructose 1,6-bisphosphate. D-Fructose 1,6-bisphosphate + H2O <=> D-Fructose 6-phosphate + Orthophosphate (R00762, EC 3.1.3.11). Catalysed by fructose-1,6-bisphosphatase I: FRZ54_16095.
- 2-Oxoadipate <=> Glutaryl-CoA. 2-Oxoadipate + CoA + NAD+ <=> Glutaryl-CoA + CO2 + NADH + H+ (R01933, EC 1.2.1.-). Catalysed by dihydrolipoyl dehydrogenase: lpdA; 2-oxoglutarate dehydrogenase E2 component (dihydrolipoamide succinyltransferase): FRZ54_17450, odhB.
- Glutaryl-CoA <=> Crotonoyl-CoA. Glutaryl-CoA + Electron-transferring flavoprotein <=> Crotonoyl-CoA + Reduced electron-transferring flavoprotein + CO2 (R02488, EC 1.3.8.6). Catalysed by glutaryl-CoA dehydrogenase: FRZ54_17005.
- Deacetylcephalosporin C <=> Cephalosporin C. Cephalosporin C + H2O <=> Deacetylcephalosporin C + Acetate (R03062, EC 3.1.1.41). Catalysed by cephalosporin-C deacetylase: FRZ54_09410.
- Indole <=> L-Tryptophan. L-Serine + Indole <=> L-Tryptophan + H2O (R00674, EC 4.2.1.20). Catalysed by tryptophan synthase alpha chain: FRZ54_15055; tryptophan synthase beta chain: trpB.
- L-Arginine <=> L-Citrulline. L-Arginine + H2O <=> L-Citrulline + Ammonia (R00552, EC 3.5.3.6). Catalysed by arginine deiminase: FRZ54_18965.
- L-Arginine <=> Agmatine. L-Arginine <=> Agmatine + CO2 (R00566, EC 4.1.1.19). Catalysed by arginine decarboxylase: FRZ54_18975.
- Agmatine <=> N-Carbamoylputrescine. Agmatine + H2O <=> N-Carbamoylputrescine + Ammonia (R01416, EC 3.5.3.12). Catalysed by agmatine deiminase: FRZ54_22250.
- Propanoyl-CoA <=> (S)-Methylmalonyl-CoA. ATP + Propanoyl-CoA + HCO3- <=> ADP + Orthophosphate + (S)-Methylmalonyl-CoA (R01859, EC 6.4.1.3). Catalysed by propionyl-CoA carboxylase beta subunit: FRZ54_22960.
- Prephenate <=> 3-(4-Hydroxyphenyl)pyruvate. Prephenate + NADP+ <=> 3-(4-Hydroxyphenyl)pyruvate + CO2 + NADPH + H+ (R01730, EC 1.3.1.13). Catalysed by prephenate dehydrogenase (NADP+): FRZ54_23305.
- Isocitrate <=> Oxalosuccinate. Isocitrate + NADP+ <=> Oxalosuccinate + NADPH + H+ (R01899, EC 1.1.1.42). Catalysed by isocitrate dehydrogenase: FRZ54_22340.
- Oxalosuccinate <=> 2-Oxoglutarate. Oxalosuccinate <=> 2-Oxoglutarate + CO2 (R00268, EC 1.1.1.42). Catalysed by isocitrate dehydrogenase: FRZ54_22340.
- (S)-Malate <=> Fumarate. (S)-Malate <=> Fumarate + H2O (R01082, EC 4.2.1.2). Catalysed by fumarate hydratase, class II: fumC (FRZ54_02225).
- alpha-D-Glucose 6-phosphate <=> beta-D-Glucose 6-phosphate (R02739, EC 5.3.1.9). Catalysed by glucose-6-phosphate isomerase: FRZ54_00030, FRZ54_24245.
- beta-D-Glucose 6-phosphate <=> D-Glucono-1,5-lactone 6-phosphate. beta-D-Glucose 6-phosphate + NADP+ <=> D-Glucono-1,5-lactone 6-phosphate + NADPH + H+ (R02736, EC 1.1.1.363, 1.1.1.49). Catalysed by glucose-6-phosphate 1-dehydrogenase: zwf (FRZ54_17895).
- D-Glucono-1,5-lactone 6-phosphate <=> 6-Phospho-D-gluconate. D-Glucono-1,5-lactone 6-phosphate + H2O <=> 6-Phospho-D-gluconate (R02035, EC 3.1.1.31). Catalysed by 6-phosphogluconolactonase: pgl (FRZ54_17890); 6-phosphogluconolactonase: FRZ54_06615.
- 6-Phospho-D-gluconate <=> D-Ribulose 5-phosphate. 6-Phospho-D-gluconate + NADP+ <=> D-Ribulose 5-phosphate + CO2 + NADPH + H+ (R01528, EC 1.1.1.44). Catalysed by 6-phosphogluconate dehydrogenase: gnd (FRZ54_11515), gndA (FRZ54_17900).
- 6-Phospho-D-gluconate <=> D-Ribulose 5-phosphate. 6-Phospho-D-gluconate + NAD+ <=> D-Ribulose 5-phosphate + CO2 + NADH + H+ (R10221, EC 1.1.1.343). Catalysed by 6-phosphogluconate dehydrogenase: gnd, gndA.
- beta-D-Glucose 6-phosphate <=> D-Glucono-1,5-lactone 6-phosphate. beta-D-Glucose 6-phosphate + NAD+ <=> D-Glucono-1,5-lactone 6-phosphate + NADH + H+ (R10907, EC 1.1.1.363). Catalysed by glucose-6-phosphate 1-dehydrogenase: zwf.
- alpha-D-Glucose 6-phosphate <=> beta-D-Fructose 6-phosphate (R02740, EC 5.3.1.9). Catalysed by glucose-6-phosphate isomerase: FRZ54_00030, FRZ54_24245.
- alpha-D-Glucose 6-phosphate <=> D-Fructose 6-phosphate (R13199, EC 5.3.1.9). Catalysed by glucose-6-phosphate isomerase: FRZ54_00030, FRZ54_24245.
- D-Glucose 6-phosphate <=> D-Glucose. ATP + D-Glucose <=> ADP + D-Glucose 6-phosphate (R00299, EC 2.7.1.2). Catalysed by glucokinase: FRZ54_02730.
- D-Glucono-1,5-lactone <=> D-Gluconic acid. D-Glucono-1,5-lactone + H2O <=> D-Gluconic acid (R01519, EC 3.1.1.17). Catalysed by gluconolactonase: FRZ54_14690, FRZ54_16220, FRZ54_17935, FRZ54_22505.
- D-Glucose <=> D-Glucono-1,5-lactone. D-Glucose + Ubiquinone <=> D-Glucono-1,5-lactone + Ubiquinol (R06620, EC 1.1.5.2). Catalysed by quinoprotein glucose dehydrogenase: FRZ54_23720.
- D-Glucose 6-phosphate <=> D-Fructose 6-phosphate (R00771, EC 5.3.1.9). Catalysed by glucose-6-phosphate isomerase: FRZ54_00030, FRZ54_24245.
- D-Glucose 6-phosphate <=> 1D-myo-Inositol 3-phosphate (R07324, EC 5.5.1.4). Catalysed by myo-inositol-1-phosphate synthase: FRZ54_19105.
- 1D-myo-Inositol 3-phosphate <=> myo-Inositol. 1D-myo-Inositol 3-phosphate + H2O <=> myo-Inositol + Orthophosphate (R01187, EC 3.1.3.25). Catalysed by myo-inositol-1(or 4)-monophosphatase: FRZ54_18625.
- Starch <=> D-Glucose 1-phosphate. Starch + Orthophosphate <=> Amylose + D-Glucose 1-phosphate (R02111, EC 2.4.1.1). Catalysed by glycogen phosphorylase: glgP (FRZ54_06295); pullulanase: pulA (FRZ54_03310).
- Starch <=> Maltose + Dextrin. Starch <=> Dextrin + Maltose (R02112, EC 3.2.1.1). Catalysed by alpha-amylase: FRZ54_04620, FRZ54_14775.
- Maltodextrin <=> Maltose. Maltodextrin + H2O <=> Maltose (R11262, EC 3.2.1.1). Catalysed by alpha-amylase: FRZ54_04620, FRZ54_14775.
- alpha,alpha-Trehalose <=> D-Glucose. alpha,alpha-Trehalose + H2O <=> 2 D-Glucose (R00010, EC 3.2.1.28). Catalysed by alpha,alpha-trehalase: treF (FRZ54_22675).
- L-Homoserine <=> O-Succinyl-L-homoserine. Succinyl-CoA + L-Homoserine <=> CoA + O-Succinyl-L-homoserine (R01777, EC 2.3.1.46). Catalysed by homoserine O-acetyltransferase/O-succinyltransferase: metX (FRZ54_17460).
- O-Succinyl-L-homoserine <=> Succinate + L-Cystathionine. O-Succinyl-L-homoserine + L-Cysteine <=> L-Cystathionine + Succinate (R03260, EC 2.5.1.48). Catalysed by cystathionine gamma-synthase: FRZ54_17475.
- Succinate <=> Succinyl-CoA. ATP + Succinate + CoA <=> ADP + Orthophosphate + Succinyl-CoA (R00405, EC 6.2.1.5). Catalysed by succinyl-CoA synthetase alpha subunit: sucD (FRZ54_22905); succinyl-CoA synthetase beta subunit: sucC (FRZ54_15075).
- Succinate <=> Fumarate. Quinone + Succinate <=> Hydroquinone + Fumarate (R02164, EC 1.3.5.1). Catalysed by succinate dehydrogenase flavoprotein subunit: FRZ54_01860; succinate dehydrogenase iron-sulfur subunit: FRZ54_01850; succinate dehydrogenase cytochrome b subunit: FRZ54_01865.
- L-Threonine <=> Glycine. L-Threonine <=> Glycine + Acetaldehyde (R00751, EC 4.1.2.48). Catalysed by threonine aldolase: FRZ54_15585, FRZ54_19305.
- L-Threonine <=> 2-Oxobutanoate. L-Threonine <=> 2-Oxobutanoate + Ammonia (R00996, EC 4.3.1.19). Catalysed by threonine dehydratase: ilvA.
- Penicillin <=> 6-Aminopenicillanate. Penicillin + H2O <=> Carboxylate + 6-Aminopenicillanate (R02170, EC 3.5.1.11). Catalysed by penicillin G amidase: FRZ54_15145.
- Penicillin <=> Penicilloic acid. Penicillin + H2O <=> Penicilloic acid (R06363, EC 3.5.2.6). Catalysed by beta-lactamase class A: bla (FRZ54_13920), FRZ54_23065.
- Fe-coproporphyrin III <=> Coproporphyrin III. Fe-coproporphyrin III + 2 H+ <=> Coproporphyrin III + Fe2+ (R11329, EC 4.99.1.9). Catalysed by protoporphyrin/coproporphyrin ferrochelatase: FRZ54_09060.
- Aminofructose 6-phosphate <=> Iminoerythrose 4-phosphate. Aminofructose 6-phosphate + D-Ribose 5-phosphate <=> Iminoerythrose 4-phosphate + Sedoheptulose 7-phosphate (R06590, EC 2.2.1.1). Catalysed by transketolase: tkt, FRZ54_23620, FRZ54_23625.
- AMP <=> ADP. ATP + AMP <=> 2 ADP (R00127, EC 2.7.4.3). Catalysed by adenylate kinase: FRZ54_10915.
- IMP <=> 1-(5'-Phosphoribosyl)-5-formamido-4-imidazolecarboxamide. IMP + H2O <=> 1-(5'-Phosphoribosyl)-5-formamido-4-imidazolecarboxamide (R01127, EC 3.5.4.10). Catalysed by phosphoribosylaminoimidazolecarboxamide formyltransferase / IMP cyclohydrolase: purH (FRZ54_22755).
- IMP <=> Xanthosine 5'-phosphate. IMP + NAD+ + H2O <=> Xanthosine 5'-phosphate + NADH + H+ (R01130, EC 1.1.1.205). Catalysed by IMP dehydrogenase: guaB (FRZ54_19680).
- Xanthosine 5'-phosphate <=> Xanthine. Xanthosine 5'-phosphate + Diphosphate <=> Xanthine + 5-Phospho-alpha-D-ribose 1-diphosphate (R02142, EC 2.4.2.8). Catalysed by hypoxanthine phosphoribosyltransferase: hpt (FRZ54_03265).
- Xanthosine 5'-phosphate <=> Xanthosine. Xanthosine 5'-phosphate + H2O <=> Xanthosine + Orthophosphate (R02719, EC 3.1.3.5). Catalysed by 5'-nucleotidase: FRZ54_17220; 5'/3'-nucleotidase: surE (FRZ54_09925).
- Xanthosine <=> Xanthine. Xanthosine + Orthophosphate <=> Xanthine + alpha-D-Ribose 1-phosphate (R02297, EC 2.4.2.1). Catalysed by purine-nucleoside phosphorylase: FRZ54_23055.
- L-Asparagine <=> L-Aspartate. L-Asparagine + H2O <=> L-Aspartate + Ammonia (R00485, EC 3.5.1.1). Catalysed by L-asparaginase: FRZ54_08435; L-asparaginase / beta-aspartyl-peptidase: FRZ54_04130.
- Sulfate <=> Adenylyl sulfate. ATP + Sulfate <=> Diphosphate + Adenylyl sulfate (R00529, EC 2.7.7.4). Catalysed by sulfate adenylyltransferase subunit 1: FRZ54_18220; sulfate adenylyltransferase subunit 2: cysD (FRZ54_18215).
- L-Asparagine <=> L-Aspartate. ATP + L-Aspartate + L-Glutamine + H2O <=> AMP + Diphosphate + L-Asparagine + L-Glutamate (R00578, EC 6.3.5.4). Catalysed by asparagine synthase (glutamine-hydrolysing): FRZ54_05280, asnB (FRZ54_05340), asnB (FRZ54_08120), FRZ54_14680.
- N-Acetylornithine <=> L-Ornithine. N-Acetylornithine + H2O <=> Acetate + L-Ornithine (R00669, EC 3.5.1.16). Catalysed by acetylornithine deacetylase: FRZ54_13860.
- Ethanol <=> Acetaldehyde. Ethanol + NADP+ <=> Acetaldehyde + NADPH + H+ (R00746, EC 1.1.1.2). Catalysed by alcohol dehydrogenase (NADP+): FRZ54_20165, FRZ54_22775.
- Ethanol <=> Acetaldehyde. Ethanol + NAD+ <=> Acetaldehyde + NADH + H+ (R00754, EC 1.1.1.1). Catalysed by alcohol dehydrogenase, propanol-preferring: FRZ54_05825.
- 5-Phosphoribosylamine <=> 5-Phospho-alpha-D-ribose 1-diphosphate. 5-Phosphoribosylamine + Diphosphate + L-Glutamate <=> L-Glutamine + 5-Phospho-alpha-D-ribose 1-diphosphate + H2O (R01072, EC 2.4.2.14). Catalysed by amidophosphoribosyltransferase: FRZ54_21350.
- L-Leucine <=> 4-Methyl-2-oxopentanoate. L-Leucine + H2O + NAD+ <=> 4-Methyl-2-oxopentanoate + Ammonia + NADH + H+ (R01088, EC 1.4.1.9). Catalysed by leucine dehydrogenase: FRZ54_20720.
- L-Leucine <=> 4-Methyl-2-oxopentanoate. L-Leucine + 2-Oxoglutarate <=> 4-Methyl-2-oxopentanoate + L-Glutamate (R01090, EC 2.6.1.42). Catalysed by branched-chain amino acid aminotransferase: FRZ54_00155, FRZ54_21205.
- alpha-D-Glucose <=> beta-D-Glucose (R01602, EC 5.1.3.3). Catalysed by aldose 1-epimerase: FRZ54_16320, FRZ54_18075.
- beta-D-Glucose <=> beta-D-Glucose 6-phosphate. ATP + beta-D-Glucose <=> ADP + beta-D-Glucose 6-phosphate (R01600, EC 2.7.1.2). Catalysed by glucokinase: FRZ54_02730.
- beta-D-Glucose <=> beta-D-Glucose 6-phosphate. Polyphosphate + beta-D-Glucose <=> Polyphosphate + beta-D-Glucose 6-phosphate (R02187, EC 2.7.1.63). Catalysed by polyphosphate glucokinase: FRZ54_17925.
- Apo-[acyl-carrier protein] <=> Acyl-carrier protein. CoA + Apo-[acyl-carrier protein] <=> Adenosine 3',5'-bisphosphate + Acyl-carrier protein (R01625, EC 2.7.8.7). Catalysed by holo-[acyl-carrier protein] synthase: acpS (FRZ54_06305).
- alpha-D-Glucose <=> alpha-D-Glucose 6-phosphate. ATP + alpha-D-Glucose <=> ADP + alpha-D-Glucose 6-phosphate (R01786, EC 2.7.1.2). Catalysed by glucokinase: FRZ54_02730.
- alpha-D-Glucose <=> alpha-D-Glucose 6-phosphate. Polyphosphate + alpha-D-Glucose <=> Polyphosphate + alpha-D-Glucose 6-phosphate (R02189, EC 2.7.1.63). Catalysed by polyphosphate glucokinase: FRZ54_17925.
- N-Acetylornithine <=> N-Acetyl-L-glutamate 5-semialdehyde. N-Acetylornithine + 2-Oxoglutarate <=> N-Acetyl-L-glutamate 5-semialdehyde + L-Glutamate (R02283, EC 2.6.1.11). Catalysed by acetylornithine/N-succinyldiaminopimelate aminotransferase: FRZ54_18470.
- Bilirubin beta-diglucuronide <=> D-Urobilinogen. Bilirubin beta-diglucuronide + 2 H2O + 3 Reduced acceptor <=> D-Urobilinogen + 2 D-Glucuronate + 3 Acceptor (R04979, EC 3.2.1.31). Catalysed by beta-glucuronidase: FRZ54_04270.
- Prunasin <=> Mandelonitrile. Prunasin + H2O <=> Mandelonitrile + D-Glucose (R02558, EC 3.2.1.21). Catalysed by beta-glucosidase: FRZ54_04345, FRZ54_04560, bglX, FRZ54_12865, FRZ54_17945, FRZ54_19875, FRZ54_21000; beta-glucosidase: FRZ54_16995.
- Prunasin <=> Amygdalin. Prunasin + D-Glucose <=> Amygdalin + H2O (R02985, EC 3.2.1.21). Catalysed by beta-glucosidase: FRZ54_04345, FRZ54_04560, bglX, FRZ54_12865, FRZ54_17945, FRZ54_19875, FRZ54_21000; beta-glucosidase: FRZ54_16995.
- (S)-3-Hydroxybutanoyl-CoA <=> Crotonoyl-CoA. (S)-3-Hydroxybutanoyl-CoA <=> Crotonoyl-CoA + H2O (R03026, EC 4.2.1.150). Catalysed by short-chain-enoyl-CoA hydratase: FRZ54_02110.
- 5-Phosphoribosylamine <=> 5'-Phosphoribosylglycinamide. ATP + 5-Phosphoribosylamine + Glycine <=> ADP + Orthophosphate + 5'-Phosphoribosylglycinamide (R04144, EC 6.3.4.13). Catalysed by phosphoribosylamine---glycine ligase: purD (FRZ54_00105).
- 5'-Phosphoribosylglycinamide <=> 5'-Phosphoribosyl-N-formylglycinamide. 10-Formyltetrahydrofolate + 5'-Phosphoribosylglycinamide <=> Tetrahydrofolate + 5'-Phosphoribosyl-N-formylglycinamide (R04325, EC 2.1.2.2). Catalysed by phosphoribosylglycinamide formyltransferase 1: purN (FRZ54_22765).
- 5'-Phosphoribosyl-N-formylglycinamide <=> 2-(Formamido)-N1-(5'-phosphoribosyl)acetamidine. ATP + 5'-Phosphoribosyl-N-formylglycinamide + L-Glutamine + H2O <=> ADP + Orthophosphate + 2-(Formamido)-N1-(5'-phosphoribosyl)acetamidine + L-Glutamate (R04463, EC 6.3.5.3). Catalysed by phosphoribosylformylglycinamidine synthase subunit PurS: purS (FRZ54_20470); phosphoribosylformylglycinamidine synthase subunit PurQ / glutaminase: purQ; phosphoribosylformylglycinamidine synthase subunit PurL: purL (FRZ54_16070).
- 2-(Formamido)-N1-(5'-phosphoribosyl)acetamidine <=> Aminoimidazole ribotide. ATP + 2-(Formamido)-N1-(5'-phosphoribosyl)acetamidine <=> ADP + Orthophosphate + Aminoimidazole ribotide (R04208, EC 6.3.3.1). Catalysed by phosphoribosylformylglycinamidine cyclo-ligase: FRZ54_16040.
- Aminoimidazole ribotide <=> 5-Carboxyamino-1-(5-phospho-D-ribosyl)imidazole. ATP + Aminoimidazole ribotide + HCO3- <=> ADP + Orthophosphate + 5-Carboxyamino-1-(5-phospho-D-ribosyl)imidazole (R07404, EC 6.3.4.18). Catalysed by 5-(carboxyamino)imidazole ribonucleotide synthase: FRZ54_15535.
- 5-Carboxyamino-1-(5-phospho-D-ribosyl)imidazole <=> 1-(5-Phospho-D-ribosyl)-5-amino-4-imidazolecarboxylate (R07405, EC 5.4.99.18). Catalysed by 5-(carboxyamino)imidazole ribonucleotide mutase: purE (FRZ54_15525).
- 1-(5-Phospho-D-ribosyl)-5-amino-4-imidazolecarboxylate <=> 1-(5'-Phosphoribosyl)-5-amino-4-(N-succinocarboxamide)-imidazole. ATP + 1-(5-Phospho-D-ribosyl)-5-amino-4-imidazolecarboxylate + L-Aspartate <=> ADP + Orthophosphate + 1-(5'-Phosphoribosyl)-5-amino-4-(N-succinocarboxamide)-imidazole (R04591, EC 6.3.2.6). Catalysed by phosphoribosylaminoimidazole-succinocarboxamide synthase: FRZ54_17415.
- 1-(5'-Phosphoribosyl)-5-amino-4-(N-succinocarboxamide)-imidazole <=> 1-(5'-Phosphoribosyl)-5-amino-4-imidazolecarboxamide. 1-(5'-Phosphoribosyl)-5-amino-4-(N-succinocarboxamide)-imidazole <=> Fumarate + 1-(5'-Phosphoribosyl)-5-amino-4-imidazolecarboxamide (R04559, EC 4.3.2.2). Catalysed by adenylosuccinate lyase: purB (FRZ54_18615).
- 1-(5'-Phosphoribosyl)-5-amino-4-imidazolecarboxamide <=> 1-(5'-Phosphoribosyl)-5-formamido-4-imidazolecarboxamide. 10-Formyltetrahydrofolate + 1-(5'-Phosphoribosyl)-5-amino-4-imidazolecarboxamide <=> Tetrahydrofolate + 1-(5'-Phosphoribosyl)-5-formamido-4-imidazolecarboxamide (R04560, EC 2.1.2.3). Catalysed by phosphoribosylaminoimidazolecarboxamide formyltransferase / IMP cyclohydrolase: purH.
- 2-Octaprenyl-6-methoxy-1,4-benzoquinone <=> 2-Octaprenyl-3-methyl-6-methoxy-1,4-benzoquinone. 2-Octaprenyl-6-methoxy-1,4-benzoquinone + S-Adenosyl-L-methionine <=> 2-Octaprenyl-3-methyl-6-methoxy-1,4-benzoquinone + S-Adenosyl-L-homocysteine (R04990). Catalysed by demethylmenaquinone methyltransferase / 2-methoxy-6-polyprenyl-1,4-benzoquinol methylase: ubiE.
- Lathosterol <=> 7-Dehydrocholesterol. Lathosterol + 2 Ferrocytochrome b5 + Oxygen + 2 H+ <=> 7-Dehydrocholesterol + 2 Ferricytochrome b5 + 2 H2O (R07215, EC 1.14.19.20). Catalysed by Delta7-sterol 5-desaturase: FRZ54_16950.
- D-Fructose <=> D-Fructose 6-phosphate. ATP + D-Fructose <=> ADP + D-Fructose 6-phosphate (R00760, EC 2.7.1.4). Catalysed by fructokinase: FRZ54_24040.
- Sucrose <=> D-Fructose. Sucrose + H2O <=> D-Fructose + D-Glucose (R00801, EC 3.2.1.20). Catalysed by alpha-glucosidase: FRZ54_01605, FRZ54_15205.
- UDP-glucose <=> alpha,alpha'-Trehalose 6-phosphate. UDP-glucose + alpha-D-Glucose 6-phosphate <=> UDP + alpha,alpha'-Trehalose 6-phosphate (R02737, EC 2.4.1.15). Catalysed by trehalose 6-phosphate synthase/phosphatase: FRZ54_09880, FRZ54_17520.
- alpha,alpha'-Trehalose 6-phosphate <=> alpha,alpha-Trehalose. alpha,alpha'-Trehalose 6-phosphate + H2O <=> alpha,alpha-Trehalose + Orthophosphate (R02778, EC 3.1.3.12). Catalysed by trehalose 6-phosphate synthase/phosphatase: FRZ54_09880, FRZ54_17520.
- (S)-3-Methyl-2-oxopentanoic acid + Enzyme N6-(lipoyl)lysine <=> [Dihydrolipoyllysine-residue (2-methylpropanoyl)transferase] S-(2-methylbutanoyl)dihydrolipoyllysine + CO2 (R04225, EC 1.2.4.4). Catalysed by 2-oxoisovalerate dehydrogenase E1 component: FRZ54_01765.
- Episterol + 2 Ferrocytochrome b5 + Oxygen + 2 H+ <=> 5,7,24(28)-Ergostatrienol + 2 Ferricytochrome b5 + 2 H2O (R07505). Catalysed by Delta7-sterol 5-desaturase: FRZ54_16950.
- Enzyme N6-(dihydrolipoyl)lysine + NAD+ <=> Enzyme N6-(lipoyl)lysine + NADH + H+ (R07618, EC 1.8.1.4). Catalysed by dihydrolipoyl dehydrogenase: lpdA.

Other genes on the map
- plsX (FRZ54_01720): phosphate acyltransferase PlsX [K03621; EC 2.3.1.274]
- FRZ54_22245: carbon-nitrogen hydrolase [K12251; EC 3.5.1.53]

Modules complete in this genome
- Valine/isoleucine biosynthesis, pyruvate => valine / 2-oxobutanoate => isoleucine (M00019)
- Cysteine biosynthesis, serine => cysteine (M00021)
- Tryptophan biosynthesis, chorismate => tryptophan (M00023)
- Histidine biosynthesis, PRPP => histidine (M00026)
- Threonine biosynthesis, aspartate => homoserine => threonine (M00018)
- Heme biosynthesis, plants and bacteria, glutamate => heme (M00121)
- Leucine biosynthesis, 2-oxoisovalerate => 2-oxoisocaproate (M00432)
- dTDP-L-Rha biosynthesis, Glc-1P => dTDP-L-Rha (M00793)

Related pathways
- Glycolysis / Gluconeogenesis; Citrate cycle (TCA cycle); Pentose phosphate pathway; Ascorbate and aldarate metabolism; Mycolic acid biosynthesis; Steroid biosynthesis; Ubiquinone and other terpenoid-quinone biosynthesis; Arginine biosynthesis; Purine metabolism; Alanine, aspartate and glutamate metabolism; Glycine, serine and threonine metabolism; Monobactam biosynthesis; Cysteine and methionine metabolism; Valine, leucine and isoleucine degradation; Valine, leucine and isoleucine biosynthesis; Lysine biosynthesis; Penicillin and cephalosporin biosynthesis; Carbapenem biosynthesis; Histidine metabolism; Tryptophan metabolism; Phenylalanine, tyrosine and tryptophan biosynthesis; Novobiocin biosynthesis; Staurosporine biosynthesis; Phosphonate and phosphinate metabolism; Cyanoamino acid metabolism; Starch and sucrose metabolism; Streptomycin biosynthesis; Polyketide sugar unit biosynthesis; Acarbose and validamycin biosynthesis; Glycerophospholipid metabolism; Glyoxylate and dicarboxylate metabolism; Butanoate metabolism; Riboflavin metabolism; Pantothenate and CoA biosynthesis; Porphyrin metabolism; Terpenoid backbone biosynthesis; Biosynthesis of various plant secondary metabolites
